AGORA2 Salmonella enterica subsp enterica serovar Newport str SL254: Pentose and glucuronate interconversions
Organism: Salmonella enterica subsp enterica serovar Newport str SL254
31 reactions and 53 genes.

reaction | equation | compartment | EC | gene rule | PMID
2-dehydro-3-deoxy-D-pentonate aldolase | 2-Dehydro-3-deoxy-L-pentonate <-> glycolaldehyde + Pyruvate | cytosol | - | WP_001198739.1 | -
2-Dehydro-3-deoxy-D-fuconate glycolaldehyde | 2-Dehydro-3-deoxy-D-fuconate <-> (R)-lactaldehyde + Pyruvate | cytosol | - | WP_001198739.1 | -
lacaldehyde reductase (R-propane-1,2-diol forming) | H+ + (R)-lactaldehyde + NADH <-> (R)-propane-1,2-diol + NAD+ | cytosol | 1.1.1.77 | WP_000013570.1 or MB33_RS03905 or WP_000009249.1 | -
Lacaldehyde reductase (R-propane-1,2-diol forming), NADPH | H+ + (R)-lactaldehyde + NADPH <-> (R)-propane-1,2-diol + NADP+ | cytosol | 1.1.1.21 | MB33_RS08105 | -
arabinose-5-phosphate isomerase | D-ribulose 5-phosphate(2-) <-> D-Arabinose 5-phosphate | cytosol | 5.3.1.13 | MB33_RS02165 or (MB33_RS03670 or MB33_RS23045) | -
ATP:D-arabinose 5-phosphotransferase | D-Arabinose + ATP <-> ADP + D-Arabinose 5-phosphate + H+ | cytosol | - | MB33_RS00060 | -
altronate hydrolase | D-Altronate -> 2-Dehydro-3-deoxy-D-gluconate + H2O | cytosol | 4.2.1.7 | MB33_RS14850 | -
2-dehydro-3-deoxygluconokinase | 2-Dehydro-3-deoxy-D-gluconate + ATP -> 2-Dehydro-3-deoxy-D-gluconate 6-phosphate + ADP + H+ | cytosol | 2.7.1.178, 2.7.1.45 | MB33_RS21325 | -
2-deoxy-D-gluconate 3-dehydrogenase | 2-Dehydro-3-deoxy-D-gluconate + NAD+ <-> 2,5-Diketo-3-deoxy-D-gluconate + H+ + NADH | cytosol | - | WP_000602491.1 or MB33_RS03675 | -
L-arabinose isomerase | L-arabinose <-> L-Ribulose | cytosol | 5.3.1.4 | (WP_000151691.1 or MB33_RS17630) or (WP_001170623.1 or MB33_RS01215 or MB33_RS07830 or MB33_RS07945 or MB33_RS11155) | -
2-deoxy-D-gluconate 3-dehydrogenase | 2-Deoxy-D-gluconate + NAD+ <-> 3-Dehydro-2-deoxy-D-gluconate + H+ + NADH | cytosol | - | WP_000602491.1 or MB33_RS03675 | -
D ribose aldose ketose isomerase | D-ribose <-> D-ribulose | cytosol | - | MB33_RS09845 | -
L-Galactono-1,4-lactone:oxygen 3-oxidoreductase | L-Galactono-1,4-lactone + O2 <-> L-ascorbate + Hydrogen peroxide + H+ | cytosol | - | WP_000853982.1 | -
D-Gluconate:NAD+ 5-oxidoreductase | D-gluconate + NAD+ <-> 5-Dehydro-D-gluconate + H+ + NADH | cytosol | - | WP_000998685.1 | -
D-Galactono-1,4-lactone hydroxyacylhydrolase | gamma-D-Galactonolactone + H2O <-> D-Galactonate + H+ | cytosol | - | WP_000560527.1 | -
ATP:D-galacturonate 1-phosphotransferase | ATP + D-Galacturonate <-> ADP + D-Galacturonate 1-phosphate | cytosol | - | WP_000132080.1 | -
glucuronate isomerase (D-glucuronate) | D-glucuronate <-> D-Fructuronate | cytosol | 5.3.1.12 | MB33_RS03025 or WP_000190180.1 | -
Mannonate oxidoreductase | D-Mannonate + NAD+ <-> D-Fructuronate + H+ + NADH | cytosol | 1.1.1.57 | (MB33_RS03305 or WP_001181251.1 or MB33_RS10955 or MB33_RS03030) or (WP_000437129.1 or WP_000379533.1) | -
glucuronate isomerase (D-galacturonate) | D-Galacturonate <-> D-Tagaturonate | cytosol | 5.3.1.12 | WP_000190180.1 or MB33_RS03025 | -
3-keto-L-gulonate 6-phosphate decarboxylase | 3-keto-L-gulonate-6-phosphate + H+ -> CO2 + L-Xylulose 5-phosphate | cytosol | 4.1.1.85 | MB33_RS19140 | -
L-ribulose-5-phosphate 3-epimerase | L-Ribulose 5-phosphate <-> L-Xylulose 5-phosphate | cytosol | 5.1.3.22, 5.-.-.- | 423368.8.3776_38.peg or 423368.8.4402_38.peg | -
D-mannonate hydrolyase | D-Mannonate -> 2-Dehydro-3-deoxy-D-gluconate + H2O | cytosol | 4.2.1.8 | WP_000815479.1 or MB33_RS03035 | -
ATP:D-ribulose-5-phosphate 1-phosphotransferase | ATP + D-ribulose 5-phosphate(2-) <-> ADP + H+ + D-Ribulose 1,5-bisphosphate | cytosol | 2.7.1.19 | WP_001274690.1 or MB33_RS18260 | -
L-ribulose-phosphate 4-epimerase | L-Ribulose 5-phosphate <-> D-xylulose 5-phosphate(2-) | cytosol | 5.1.3.4 | MB33_RS17635 or WP_000888689.1 or WP_000893167.1 | -
Rhamnulokinase | ATP + L-xylulose <-> ADP + H+ + L-Xylulose 1-phosphate | cytosol | 2.7.1.5 | WP_000143957.1 or MB33_RS01090 | -
UDP galactose:undecaprenyl-phosphate galactose phosphotransferase | Undecaprenyl phosphate + UDP-D-galactose(2-) <-> alpha-D-Galactosyl-diphosphoundecaprenol + UMP | cytosol | - | MB33_RS07955 | -
UDP-glucose 4,6-hydro-lyase (UDP-4-dehydro-6-deoxy-D-glucose-forming) | UDPglucose <-> H2O + UDP-4-dehydro-6-deoxy-D-glucose | cytosol | - | WP_000815479.1 or MB33_RS03035 | -
UDPglucoseNAD+ oxidoreductase | H2O + 2 NAD+ + UDPglucose <-> 3 H+ + 2 NADH + UDP-D-glucuronate | cytosol | 1.1.1.22 | MB33_RS07965 or WP_000704825.1 | -
xylose isomerase | aldehydo-D-xylose <-> D-xylulose | cytosol | 5.3.1.5 | (WP_001149561.1 or MB33_RS21570) or (WP_000790036.1 or MB33_RS20020) | -
3-Dehydro-L-gulonate:NAD+ 2-oxidoreductase | 3-dehydro-L-gulonate + NADP+ <-> (4R,5S)-4,5,6-trihydroxy-2,3-dioxohexanoate + H+ + NADPH | cytosol | 1.1.1.130 | MB33_RS21605 or MB33_RS21605 | -
2,3 dioxo-L-gulonate reductase | (4R,5S)-4,5,6-trihydroxy-2,3-dioxohexanoate + H+ + NADH -> 3-dehydro-L-gulonate + NAD+ | cytosol | 1.1.1.- | MB33_RS21605 or MB33_RS21605 | -

Genes: WP_001198739.1, MB33_RS21605, MB33_RS02165, MB33_RS03670, MB33_RS23045, MB33_RS14850, MB33_RS00060, WP_000151691.1, MB33_RS17630, WP_001170623.1, MB33_RS01215, MB33_RS07830, MB33_RS07945, MB33_RS11155, MB33_RS21325, WP_000602491.1, MB33_RS03675, MB33_RS09845, WP_000853982.1, WP_000998685.1, WP_000560527.1, WP_000132080.1, MB33_RS03025, WP_000190180.1, MB33_RS19140, WP_000013570.1, MB33_RS03905, WP_000009249.1, MB33_RS08105, MB33_RS03305, WP_001181251.1, MB33_RS10955, MB33_RS03030, WP_000437129.1, WP_000379533.1, WP_000815479.1, MB33_RS03035, WP_001274690.1, MB33_RS18260, 423368.8.3776_38.peg, 423368.8.4402_38.peg, MB33_RS17635, WP_000888689.1, WP_000893167.1, WP_000143957.1, MB33_RS01090, MB33_RS07955, MB33_RS07965, WP_000704825.1, WP_001149561.1, MB33_RS21570, WP_000790036.1, MB33_RS20020